Path2Models BMID000000142583: Tetracycline biosynthesis
Organism: Ruminococcus sp. SR1/5
1 reaction and 4 genes.
The model assigns no subsystems; reactions are grouped by the KEGG pathway of their KEGG reaction, so a group may be only a fragment of its pathway. Arrows are two-way because the pipeline did not curate directions.

1. Acetyl-CoA:carbon-dioxide ligase (ADP-forming), EC 6.4.1.2
   H(+) + malonyl-CoA(5-) + ADP + phosphate <=> acetyl-CoA(4-) + ATP + bicarbonate  (intracellular)
   Genes: CK1_15620 or CK1_15630 or CK1_15650 or CK1_15660